1522.0 (lanl/friendlyNets): Glycine, serine and threonine metabolism
Organism: [Clostridium] innocuum
17 reactions and 35 genes.
The model file names no subsystems; reactions are grouped by the subsystem or pathway that their identifiers have in BiGG, VMH, KEGG or MetaCyc, so a group may be only a fragment of its pathway.

- ATP + L-Aspartate ⇌ 4-Phospho-L-aspartate + ADP in the cytosol. ATP:L-aspartate 4-phosphotransferase (EC 2.7.2.4), encoded by QQR27458.1 or QQR25251.1 or QQR28003.1.
- NADPH + H+ + 4-Phospho-L-aspartate → NADP + Phosphate + L-Aspartate4-semialdehyde in the cytosol. L-Aspartate-4-semialdehyde:NADP+ oxidoreductase (phosphorylating) (EC 1.2.1.11), encoded by QQR25250.1.
- L-Homoserine + NAD ⇌ NADH + H+ + L-Aspartate4-semialdehyde in the cytosol. L-Homoserine:NAD+ oxidoreductase (EC 1.1.1.3), encoded by QQR25252.1 or QQR27876.1.
- NADP + L-Homoserine ⇌ NADPH + H+ + L-Aspartate4-semialdehyde in the cytosol. L-Homoserine:NADP+ oxidoreductase (EC 1.1.1.3), encoded by QQR25252.1 or QQR27876.1.
- Glycerate + ATP → 3-Phosphoglycerate + ADP + H+ in the cytosol. ATP:(R)-glycerate 3-phosphotransferase (EC 2.7.1.31), encoded by QQR27354.1 or QQR24575.1.
- NAD + 3-Phosphoglycerate ⇌ 3-Phosphonooxypyruvate + NADH + H+ in the cytosol. 3-Phospho-D-glycerate:NAD+ 2-oxidoreductase (EC 1.1.1.95), encoded by QQR28201.1 or QQR24892.1 or QQR27802.1 or QQR27793.1 or QQR28179.1 or QQR25426.1 or QQR27527.1 or QQR27805.1 or QQR28188.1 or QQR26007.1 or QQR24785.1 or QQR27816.1.
- phosphoserine + 2-Oxoglutarate ⇌ L-Glutamate + 3-Phosphonooxypyruvate in the cytosol. 3-Phosphoserine:2-oxoglutarate aminotransferase (EC 2.6.1.52), encoded by QQR25425.1.
- ATP + L-Homoserine → O-Phospho-L-homoserine + ADP + H+ in the cytosol. ATP:L-homoserine O-phosphotransferase (EC 2.7.1.39), encoded by QQR25254.1.
- H2O + O-Phospho-L-homoserine → Phosphate + L-Threonine in the cytosol. O-phospho-L-homoserine phosphate-lyase (adding water;L-threonine-forming) (EC 4.2.3.1, 4.2.99.2), encoded by QQR25253.1.
- L-Threonine → 2-Oxobutyrate + NH3 in the cytosol. L-threonine ammonia-lyase (2-oxobutanoate-forming) (EC 4.3.1.19), encoded by QQR27171.1 or QQR26764.1.
- L-Threonine ⇌ Glycine + Acetaldehyde in the cytosol. L-threonine acetaldehyde-lyase (glycine-forming) (EC 4.1.2.5), encoded by QQR26032.1.
- H2O + Glycine + 5-10-Methylenetetrahydrofolate ⇌ Tetrahydrofolate + L-Serine in the cytosol. 5,10-Methylenetetrahydrofolate:glycine hydroxymethyltransferase (EC 2.1.2.1), encoded by QQR28141.1.
- L-Serine → NH3 + Pyruvate in the cytosol. L-serine ammonia-lyase (EC 4.2.1.13, 4.3.1.17, 4.3.1.19), encoded by QQR27171.1 or QQR26764.1 or (QQR26077.1 and QQR26077.1).
- L-Serine + Indoleglycerol phosphate → H2O + L-Tryptophan + Glyceraldehyde3-phosphate in the cytosol. L-serine hydro-lyase [adding 1-C-(indol-3-yl)glycerol 3-phosphate; L-tryptophan and glyceraldehyde-3-phosphate-forming] (EC 4.2.1.20), encoded by QQR25058.1 and QQR25057.1.
- L-Serine + Homocysteine → H2O + (2R)-2-azaniumyl-4-{[(2R)-2-azaniumyl-2-carboxylatoethyl]sulfanyl}butanoate in the cytosol. L-serine hydro-lyase (adding homocysteine; L-cystathionine-forming) (EC 4.2.1.22), no gene assigned.
- L-Allothreonine ⇌ Glycine + Acetaldehyde in the cytosol. L-Allothreonine acetaldehyde-lyase (EC 4.1.2.48, 4.1.2.49, 4.1.2.5), encoded by QQR26032.1.
- Choline + NAD ⇌ Betaine aldehyde + NADH + H+ in the cytosol. choline dehydrogenase (EC 1.1.1.1), encoded by QQR25451.1 or QQR28029.1 or QQR24510.1 or QQR24644.1 or QQR27121.1.